Glycine, serine and threonine metabolism in Borrelia hermsii
Subsystem of 140.36 (emmamglass/PATHGENN), a genome-scale metabolic model of Borrelia hermsii. It holds 4 reactions and 3 genes.
The model file names no subsystems; reactions are grouped by the subsystem or pathway that their identifiers have in BiGG, VMH, KEGG or MetaCyc, so a group may be only a fragment of its pathway.
The model names genes by KEGG entries, such as kci:CKCE_0405. These are probably homologs, not this organism's own genes.

1. Aspartate-Semialdehyde Dehydrogenase, EC 1.2.1.11
   NADPH + H+ + 4-Phospho-L-aspartate ⇌ NADP + Phosphate + L-Aspartate4-semialdehyde  (cytosol)
   Genes: kci:CKCE_0405

2. 5,10-Methylenetetrahydrofolate:glycine hydroxymethyltransferase, EC 2.1.2.1
   L-Serine + Tetrahydrofolate ⇌ 5-10-Methylenetetrahydrofolate + H2O + Glycine  (cytosol)
   Genes: bhi:L283_03005

3. Creatine amidinohydrolase, EC 3.5.3.3
   Creatine + H2O → Urea + Sarcosine  (cytosol)
   Genes: sagu:CDO87_10985

4. L-Serine Hydro-Lyase (Adding Hydrogen Sulfide, L-Cysteine-Forming), EC 4.2.1.22
   L-Serine + H+ + H2S ⇌ H2O + L-Cysteine  (cytosol)